D-Amino acid metabolism - Limosilactobacillus fermentum CECT 5716
KEGG pathway lfr00470
Organism: Limosilactobacillus fermentum CECT 5716 (Prokaryotes > Bacteria > Bacilli > Limosilactobacillus)
Projected from a reference pathway through KEGG orthologs, so not all of it need apply to this organism.
Class: Metabolism > Metabolism of other amino acids

## Reactions
- L-Alanine <=> D-Alanine (R00401, EC 5.1.1.1). Catalysed by alanine racemase: LC40_0152.
- D-Alanine => D-Alanyl-D-alanine. ATP + 2 D-Alanine <=> ADP + Orthophosphate + D-Alanyl-D-alanine (R01150, EC 6.3.2.4). Catalysed by D-alanine-D-alanine ligase: LC40_0318.
- D-Alanine => O-D-Alanyl-poly(ribitol phosphate). ATP + D-Alanine + Poly(ribitol phosphate) <=> AMP + Diphosphate + O-D-Alanyl-poly(ribitol phosphate) (R02718, EC 6.1.1.13). Catalysed by D-alanine--poly(phosphoribitol) ligase subunit 1: LC40_0046.
- D-Glutamate => UDP-N-acetylmuramoyl-L-alanyl-D-glutamate. ATP + UDP-N-acetylmuramoyl-L-alanine + D-Glutamate <=> ADP + Orthophosphate + UDP-N-acetylmuramoyl-L-alanyl-D-glutamate (R02783, EC 6.3.2.9). Catalysed by UDP-N-acetylmuramoylalanine--D-glutamate ligase: LC40_0402.
- D-Serine <=> Pyruvate. D-Serine <=> Pyruvate + Ammonia (R00221, EC 4.3.1.18). Catalysed by D-serine dehydratase: LC40_0503.
- meso-2,6-Diaminoheptanedioate => L-Lysine. meso-2,6-Diaminoheptanedioate <=> L-Lysine + CO2 (R00451, EC 4.1.1.20). Catalysed by diaminopimelate decarboxylase: LC40_0560.
